SRR22360821_bin.11 (ParkinsonLab/Chicken_microbiome): fatty acid elongation -- saturated
Organism: an organism or community that the file does not name
44 reactions and 5 genes.

1. Butyryl-[acyl-carrier protein]:malonyl-CoA C-acyltransferase(decarboxylating, oxoacyl- and enoyl-reducing) (rxn05322_c0), EC 1.3.1.9
   H+ + NADH + But-2-enoyl-[acyl-carrier protein] => NAD + Butyryl-ACP  (cytosol)
   Genes: k141_39341_2503_1790 or k141_70508_730_2

2. butyryl-[acyl-carrier protein]:malonyl-[acyl-carrier-protein] C-acyltransferase (decarboxylating) (rxn05346_c0), EC 2.3.1.179, 2.3.1.41
   H+ + Butyryl-ACP + Malonyl-acyl-carrierprotein- => CO2 + 3-Oxohexanoyl-[acp] + ACP  (cytosol)
   Genes: k141_2676_1629_709 or k141_70508_1980_1039

3. (3R)-3-Hydroxyhexanoyl-[acyl-carrier-protein]:NADP+ oxidoreductase (rxn05337_c0), EC 1.1.1.100
   NADP + D-3-Hydroxyhexanoyl-[acp] <=> H+ + NADPH + 3-Oxohexanoyl-[acp]  (cytosol)
   Genes: k141_39341_891_160

4. Tetradecanoyl-[acyl-carrier protein]:malonyl-CoA C-acyltransferase(decarboxylating, oxoacyl- and enoyl-reducing) (rxn05323_c0), EC 1.3.1.9
   H+ + NADH + (2E)-Tetradecenoyl-[acp] => NAD + Myristoyl-ACP  (cytosol)
   Genes: k141_39341_2503_1790 or k141_70508_730_2

5. Tetradecanoyl-[acyl-carrier protein]:malonyl-[acyl-carrier-protein] C-acyltransferase (decarboxylating) (rxn05344_c0), EC 2.3.1.179, 2.3.1.41
   H+ + Myristoyl-ACP + Malonyl-acyl-carrierprotein- => CO2 + 3-oxohexadecanoyl-acp + ACP  (cytosol)
   Genes: k141_2676_1629_709 or k141_70508_1980_1039

6. (3R)-3-Hydroxypalmitoyl-[acyl-carrier-protein]:NADP+ oxidoreductase (rxn05336_c0), EC 1.1.1.100
   NADP + R-3-hydroxypalmitoyl-acyl-carrierprotein- <=> H+ + NADPH + 3-oxohexadecanoyl-acp  (cytosol)
   Genes: k141_39341_891_160

7. Dodecanoyl-[acyl-carrier protein]:malonyl-CoA C-acyltransferase(decarboxylating, oxoacyl- and enoyl-reducing) (rxn05324_c0), EC 1.3.1.9
   H+ + NADH + (2E)-Dodecenoyl-[acp] => NAD + Dodecanoyl-ACP  (cytosol)
   Genes: k141_39341_2503_1790 or k141_70508_730_2

8. dodecanoyl-[acyl-carrier-protein]:malonyl-[acyl-carrier-protein] C-acyltransferase (decarboxylating) (rxn05345_c0), EC 2.3.1.179, 2.3.1.41
   H+ + Dodecanoyl-ACP + Malonyl-acyl-carrierprotein- => CO2 + 3-oxotetradecanoyl-acp + ACP  (cytosol)
   Genes: k141_2676_1629_709 or k141_70508_1980_1039

9. (3R)-3-Hydroxytetradecanoyl-[acyl-carrier-protein]:NADP+ oxidoreductase (rxn05342_c0), EC 1.1.1.100
   NADP + HMA <=> H+ + NADPH + 3-oxotetradecanoyl-acp  (cytosol)
   Genes: k141_39341_891_160

10. Octanoyl-[acyl-carrier protein]:malonyl-CoA C-acyltransferase(decarboxylating, oxoacyl- and enoyl-reducing) (rxn05325_c0), EC 1.3.1.9
   H+ + NADH + (2E)-Octenoyl-[acp] => NAD + Octanoyl-ACP  (cytosol)
   Genes: k141_39341_2503_1790 or k141_70508_730_2

11. Octanoyl-[acyl-carrier protein]:malonyl-[acyl-carrier-protein] C-acyltransferase (decarboxylating) (rxn05343_c0), EC 2.3.1.179, 2.3.1.41
   H+ + Octanoyl-ACP + Malonyl-acyl-carrierprotein- => CO2 + 3-oxodecanoyl-acp + ACP  (cytosol)
   Genes: k141_2676_1629_709 or k141_70508_1980_1039

12. (3R)-3-Hydroxydecanoyl-[acyl-carrier-protein]:NADP+ oxidoreductase (rxn05338_c0), EC 1.1.1.100
   H+ + NADPH + 3-oxodecanoyl-acp => NADP + (R)-3-Hydroxydecanoyl-[acyl-carrier protein]  (cytosol)
   Genes: k141_39341_891_160

13. Hexanoyl-[acyl-carrier protein]:malonyl-CoA C-acyltransferase(decarboxylating, oxoacyl- and enoyl-reducing) (rxn05326_c0), EC 1.3.1.9
   H+ + NADH + (2E)-Hexenoyl-[acp] => NAD + Hexanoyl-ACP  (cytosol)
   Genes: k141_39341_2503_1790 or k141_70508_730_2

14. hexanoyl-[acyl-carrier protein]:malonyl-[acyl-carrier-protein] C-acyltransferase (decarboxylating) (rxn05350_c0), EC 2.3.1.179, 2.3.1.41
   H+ + Hexanoyl-ACP + Malonyl-acyl-carrierprotein- => CO2 + 3-oxooctanoyl-acp + ACP  (cytosol)
   Genes: k141_2676_1629_709 or k141_70508_1980_1039

15. (3R)-3-Hydroxyoctanoyl-[acyl-carrier-protein]:NADP+ oxidoreductase (rxn05341_c0), EC 1.1.1.100
   NADP + (R)-3-Hydroxyoctanoyl-[acyl-carrier protein] <=> H+ + NADPH + 3-oxooctanoyl-acp  (cytosol)
   Genes: k141_39341_891_160

16. Decanoyl-[acyl-carrier protein]:malonyl-CoA C-acyltransferase(decarboxylating, oxoacyl- and enoyl-reducing) (rxn05327_c0), EC 1.3.1.9
   H+ + NADH + (2E)-Decenoyl-[acp] => NAD + Decanoyl-ACP  (cytosol)
   Genes: k141_39341_2503_1790 or k141_70508_730_2

17. Decanoyl-[acyl-carrier protein]:malonyl-[acyl-carrier-protein] C-acyltransferase (decarboxylating) (rxn05348_c0), EC 2.3.1.179, 2.3.1.41
   H+ + Decanoyl-ACP + Malonyl-acyl-carrierprotein- => CO2 + 3-oxododecanoyl-acp + ACP  (cytosol)
   Genes: k141_2676_1629_709 or k141_70508_1980_1039

18. (3R)-3-Hydroxydodecanoyl-[acyl-carrier-protein]:NADP+ oxidoreductase (rxn05340_c0), EC 1.1.1.100
   NADP + D-3-Hydroxydodecanoyl-[acp] <=> H+ + NADPH + 3-oxododecanoyl-acp  (cytosol)
   Genes: k141_39341_891_160

19. Hexadecanoyl-[acyl-carrier protein]:malonyl-CoA C-acyltransferase(decarboxylating, oxoacyl- and enoyl-reducing) (rxn05328_c0), EC 1.3.1.9
   H+ + NADH + (2E)-Hexadecenoyl-[acp] => NAD + hexadecanoyl-acp  (cytosol)
   Genes: k141_39341_2503_1790 or k141_70508_730_2

20. (3R)-3-Hydroxybutanoyl-[acyl-carrier protein]:NADP+ oxidoreductase (rxn05339_c0), EC 1.1.1.100
   NADP + (R)-3-Hydroxybutanoyl-[acyl-carrier protein] <=> H+ + NADPH + Acetoacetyl-ACP  (cytosol)
   Genes: k141_39341_891_160

21. acyl-[acyl-carrier-protein]:NAD+ oxidoreductase (rxn05994_c0), EC 1.3.1.9
   H+ + NADH + trans-2,3-Dehydroacyl-[acyl-carrier protein] => NAD + Acyl-[acyl-carrier protein]  (cytosol)
   Genes: k141_39341_2503_1790 or k141_70508_730_2

22. rxn07579 (rxn07579_c0), EC 1.3.1.9
   H+ + NADH + (2E)-Octadecenoyl-[acp] => NAD + Stearoyl-[acyl-carrier protein]  (cytosol)
   Genes: k141_39341_2503_1790 or k141_70508_730_2

23. 3-oxoacyl-[acyl-carrier-protein] synthase (n-C12:1) (rxn07997_c0), EC 2.3.1.179, 2.3.1.41
   H+ + Malonyl-acyl-carrierprotein- + cis-dec-3-enoyl-[acyl-carrier protein] => CO2 + ACP + 3-oxo-cis-dodec-5-enoyl-[acyl-carrier protein]  (cytosol)
   Genes: k141_2676_1629_709

24. 3-oxoacyl-[acyl-carrier-protein] reductase (n-C12:1) (rxn07987_c0), EC 1.1.1.100
   H+ + NADPH + 3-oxo-cis-dodec-5-enoyl-[acyl-carrier protein] <=> NADP + (R)-3-hydroxy-cis-dodec-5-enoyl-[acyl-carrier protein]  (cytosol)
   Genes: k141_39341_891_160

25. enoyl-[acyl-carrier-protein] reductase (NADH) (n-C12:1) (rxn08386_c0), EC 1.3.1.9
   H+ + NADH + trans-3-cis-5-dodecenoyl-[acyl-carrier protein] <=> NAD + cis-dodec-5-enoyl-[acyl-carrier protein]  (cytosol)
   Genes: k141_39341_2503_1790 or k141_70508_730_2

26. 3-oxoacyl-[acyl-carrier-protein] synthase (n-C14:1) (rxn07998_c0), EC 2.3.1.179, 2.3.1.41
   H+ + Malonyl-acyl-carrierprotein- + cis-dodec-5-enoyl-[acyl-carrier protein] => CO2 + ACP + 3-oxo-cis-myristol-7-eoyl-[acyl-carrier protein]  (cytosol)
   Genes: k141_2676_1629_709

27. 3-oxoacyl-[acyl-carrier-protein] reductase (n-C14:1) (rxn07989_c0), EC 1.1.1.100
   H+ + NADPH + 3-oxo-cis-myristol-7-eoyl-[acyl-carrier protein] <=> NADP + (R)-3-hydroxy-cis-myristol-7-eoyl-[acyl-carrier protein]  (cytosol)
   Genes: k141_39341_891_160

28. enoyl-[acyl-carrier-protein] reductase (NADH) (n-C14:1) (rxn08390_c0), EC 1.3.1.9
   H+ + NADH + trans-3-cis-7-myristoleoyl-[acyl-carrier protein] <=> NAD + Tetradecenoyl-ACP  (cytosol)
   Genes: k141_39341_2503_1790 or k141_70508_730_2

29. 3-oxoacyl-[acyl-carrier-protein] synthase (n-C16:1) (rxn08000_c0), EC 2.3.1.179, 2.3.1.41
   H+ + Malonyl-acyl-carrierprotein- + Tetradecenoyl-ACP => CO2 + ACP + 3-oxo-cis-palm-9-eoyl-[acyl-carrier protein]  (cytosol)
   Genes: k141_2676_1629_709

30. 3-oxoacyl-[acyl-carrier-protein] reductase (n-C16:1) (rxn07991_c0), EC 1.1.1.100
   H+ + NADPH + 3-oxo-cis-palm-9-eoyl-[acyl-carrier protein] <=> NADP + (R)-3-hydroxy-cis-palm-9-eoyl-[acyl-carrier protein]  (cytosol)
   Genes: k141_39341_891_160

31. trans hexadecenoyl-[acp] reductase (rxn08392_c0), EC 1.3.1.9
   H+ + NADH + (2E)-Hexadecenoyl-[acp] => NAD + Palmitoyl-ACP  (cytosol)
   Genes: k141_39341_2503_1790 or k141_70508_730_2

32. 3-oxoacyl-[acyl-carrier-protein] synthase (n-C18:0) (rxn08001_c0), EC 2.3.1.179, 2.3.1.41
   H+ + Malonyl-acyl-carrierprotein- + Palmitoyl-ACP => CO2 + ACP + 3-Oxooctadecanoyl-[acyl-carrier protein]  (cytosol)
   Genes: k141_2676_1629_709

33. 3-oxoacyl-[acyl-carrier-protein] reductase (n-C18:0) (rxn07992_c0), EC 1.1.1.100
   H+ + NADPH + 3-Oxooctadecanoyl-[acyl-carrier protein] <=> NADP + R-3-Hydroxyoctadecanoyl-acyl-carrierprotein-  (cytosol)
   Genes: k141_39341_891_160

34. enoyl-[acyl-carrier-protein] reductase (NADH) (n-C16:1) (rxn08394_c0), EC 1.3.1.9
   H+ + NADH + trans-3-cis-9-palmitoleoyl-[acyl-carrier protein] <=> NAD + Hexadecenoyl-ACP  (cytosol)
   Genes: k141_39341_2503_1790 or k141_70508_730_2

35. 3-oxoacyl-[acyl-carrier-protein] synthase (n-C18:1) (rxn08002_c0), EC 2.3.1.179, 2.3.1.41
   H+ + Malonyl-acyl-carrierprotein- + Hexadecenoyl-ACP => CO2 + ACP + 3-oxo-cis-vacc-11-enoyl-[acyl-carrier protein]  (cytosol)
   Genes: k141_2676_1629_709

36. 3-oxoacyl-[acyl-carrier-protein] reductase (n-C18:1) (rxn07993_c0), EC 1.1.1.100
   H+ + NADPH + 3-oxo-cis-vacc-11-enoyl-[acyl-carrier protein] <=> NADP + (R)-3-hydroxy-cis-vacc-11-enoyl-[acyl-carrier protein]  (cytosol)
   Genes: k141_39341_891_160

37. enoyl-[acyl-carrier-protein] reductase (NADH) (n-C18:1) (rxn08398_c0), EC 1.3.1.9
   H+ + NADH + trans-3-cis-11-vacceoyl-[acyl-carrier protein] <=> NAD + Octadecenoyl-ACP  (cytosol)
   Genes: k141_39341_2503_1790 or k141_70508_730_2

38. b-ketoacyl synthetase (Iso-C14:0) (rxn13667_c0), EC 2.3.1.179, 2.3.1.41
   12 H+ + 8 NADPH + 4 Malonyl-acyl-carrierprotein- + Iso-C6:0 ACP => 4 CO2 + 4 H2O + 8 NADP + 4 ACP + Iso-C14:0 ACP  (cytosol)
   Genes: k141_2676_1629_709

39. b-ketoacyl synthetase (Iso-C15:0) (rxn13668_c0), EC 2.3.1.179, 2.3.1.41
   12 H+ + 8 NADPH + 4 Malonyl-acyl-carrierprotein- + Iso-C7:0 ACP => 4 CO2 + 4 H2O + 8 NADP + 4 ACP + iso-C15:0 ACP  (cytosol)
   Genes: k141_2676_1629_709

40. b-ketoacyl synthetase (C15:0) (rxn13669_c0), EC 2.3.1.179, 2.3.1.41
   15 H+ + 10 NADPH + 5 Malonyl-acyl-carrierprotein- + Fatty Acid (n-C5:0 ACP) => 5 CO2 + 5 H2O + 10 NADP + 5 ACP + pentadecanoyl-ACP (n-C15:0ACP)  (cytosol)
   Genes: k141_2676_1629_709

41. b-ketoacyl synthetase (Iso-C16:0) (rxn13671_c0), EC 2.3.1.179, 2.3.1.41
   15 H+ + 10 NADPH + 5 Malonyl-acyl-carrierprotein- + Iso-C6:0 ACP => 5 CO2 + 5 H2O + 10 NADP + 5 ACP + Iso-C16:0 ACP  (cytosol)
   Genes: k141_2676_1629_709

42. b-ketoacyl synthetase (C17:0) (rxn13673_c0), EC 2.3.1.179, 2.3.1.41
   18 H+ + 12 NADPH + 6 Malonyl-acyl-carrierprotein- + Fatty Acid (n-C5:0 ACP) => 6 CO2 + 6 H2O + 12 NADP + 6 ACP + heptadecanoyl-ACP (n-C17:0ACP)  (cytosol)
   Genes: k141_2676_1629_709

43. MALONYL-ACPDECARBOX-RXN (rxn27984_c0), EC 2.3.1.179, 2.3.1.41
   H+ + Malonyl-acyl-carrierprotein- => CO2 + Acetyl-ACP  (cytosol)
   Genes: k141_2676_1629_709

44. Acyl-[acyl-carrier-protein]:malonyl-[acyl-carrier-protein] C-acyltransferase (decarboxylating) (rxn05347_c0), EC 2.3.1.179, 2.3.1.41
   H+ + Malonyl-acyl-carrierprotein- + Acetyl-ACP => CO2 + Acetoacetyl-ACP + ACP  (cytosol)
   Genes: k141_2676_1629_709 or k141_70508_1980_1039